Alanine, aspartate and glutamate metabolism in an organism or community that the file does not name
Subsystem of gapfilled_cpd15793_c0 (C-CoMP-STC/GEM-mit1002), a genome-scale metabolic model of an organism or community that the file does not name. It holds 26 reactions and 28 genes.
The model file names no subsystems; reactions are grouped by the subsystem or pathway that their identifiers have in BiGG, VMH, KEGG or MetaCyc, so a group may be only a fragment of its pathway.

reaction | equation | compartment | EC | gene rule | PMID
rxn00345_c0: N-Acetyl-L-aspartate amidohydrolase | H2O + N-Acetyl-L-aspartate <=> Acetate + L-Aspartate | cytosol | 3.5.1.15 | 2912 | -
rxn00262_c0: L-Aspartic acid:oxygen oxidoreductase (deaminating) | H2O + O2 + L-Aspartate => NH3 + H2O2 + Oxaloacetate | cytosol | 1.4.3.16, 1.4.3.2 | 2630 | -
rxn00260_c0: L-Aspartate:2-oxoglutarate aminotransferase | 2-Oxoglutarate + L-Aspartate <=> L-Glutamate + Oxaloacetate | cytosol | 2.6.1.1 | 2073 or 2183 | -
rxn00191_c0: L-Alanine:2-oxoglutarate aminotransferase | 2-Oxoglutarate + L-Alanine <=> Pyruvate + L-Glutamate | cytosol | 2.6.1.2 | 2222 | -
rxn00272_c0: L-Alanine:glyoxylate aminotransferase | L-Alanine + Glyoxalate <=> Pyruvate + Glycine | cytosol | 2.6.1.44 | 1940 or 1527 | -
rxn00278_c0: L-Alanine:NAD+ oxidoreductase (deaminating) | H2O + NAD + L-Alanine <=> NADH + NH3 + Pyruvate + H+ | cytosol | 1.4.1.1 | 2098 | -
rxn24212_c0: 4-aminobutyrate transaminase (pyruvate dependent) | Pyruvate + GABA <=> L-Alanine + 4-Oxobutanoate | cytosol | 2.6.1.-, 2.6.1.19, 2.6.1.96 | - | -
rxn00508_c0: Succinate-semialdehyde:NAD+ oxidoreductase | H2O + NAD + 4-Oxobutanoate => NADH + Succinate + 2 H+ | cytosol | 1.2.1.16, 1.2.1.24 | 3868 | -
rxn00509_c0: Succinate-semialdehyde:NADP+ oxidoreductase | H2O + NADP + 4-Oxobutanoate <=> NADPH + Succinate + 2 H+ | cytosol | 1.2.1.16, 1.2.1.79 | - | -
rxn01204_c0: 4-Aminobutanoate:2-oxoglutarate aminotransferase | 2-Oxoglutarate + GABA <=> L-Glutamate + 4-Oxobutanoate | cytosol | 2.6.1.19 | - | -
rxn00555_c0: L-glutamine:D-fructose-6-phosphate isomerase (deaminating) | L-Glutamine + D-fructose-6-phosphate <=> L-Glutamate + D-Glucosamine phosphate | cytosol | 2.6.1.16 | 3775 | -
rxn00182_c0: L-Glutamate:NAD+ oxidoreductase (deaminating) | H2O + NAD + L-Glutamate <=> NADH + NH3 + 2-Oxoglutarate + H+ | cytosol | 1.4.1.2, 1.4.1.3, 1.4.1.4 | 1953 | -
rxn00184_c0: L-Glutamate:NADP+ oxidoreductase (deaminating) | H2O + NADP + L-Glutamate <=> NADPH + NH3 + 2-Oxoglutarate + H+ | cytosol | 1.4.1.3, 1.4.1.4 | 3136 or 1798 or 3033 or 3034 | -
rxn00085_c0: L-Glutamate:NADP+ oxidoreductase (transaminating) | NADP + 2 L-Glutamate <=> NADPH + 2-Oxoglutarate + L-Glutamine + H+ | cytosol | 1.4.1.13 | 3034 and 3033 | -
rxn00416_c0: L-aspartate:L-glutamine amido-ligase (AMP-forming) | H2O + ATP + L-Aspartate + L-Glutamine => PPi + AMP + L-Glutamate + 2 H+ + L-Asparagine | cytosol | 6.3.5.4 | 2756 or 1227 | -
rxn00187_c0: L-Glutamate:ammonia ligase (ADP-forming) | ATP + NH3 + L-Glutamate => ADP + Phosphate + L-Glutamine + H+ | cytosol | 6.3.1.2 | 3079 | -
rxn00189_c0: L-Glutamine amidohydrolase | H2O + L-Glutamine => NH3 + L-Glutamate | cytosol | 3.5.1.2, 3.5.1.38, 6.3.5.4 | 1414 or 2730 or 1413 | -
rxn00194_c0: L-glutamate 1-carboxy-lyase (4-aminobutanoate-forming) | L-Glutamate + H+ => CO2 + GABA | cytosol | 4.1.1.15 | 3575 | -
rxn00504_c0: (S)-1-pyrroline-5-carboxylate:NADP+ oxidoreductase | 2 H2O + NADP + 1-Pyrroline-5-carboxylate <=> NADPH + L-Glutamate + H+ | cytosol | 1.5.1.12 | 3658 or 617 | -
rxn00503_c0: (S)-1-pyrroline-5-carboxylate:NAD+ oxidoreductase | 2 H2O + NAD + 1-Pyrroline-5-carboxylate <=> NADH + L-Glutamate + H+ | cytosol | 1.5.1.12 | - | -
rxn00342_c0: L-Asparagine amidohydrolase | H2O + L-Asparagine => NH3 + L-Aspartate | cytosol | 3.5.1.1, 3.5.1.38 | 1767 | -
rxn01434_c0: L-Citrulline:L-aspartate ligase (AMP-forming) | ATP + L-Aspartate + Citrulline => PPi + AMP + 2 H+ + L-Argininosuccinate | cytosol | 6.3.4.5 | 454 | -
rxn00802_c0: 2-(Nomega-L-arginino)succinate arginine-lyase (fumarate-forming) | L-Argininosuccinate <=> L-Arginine + Fumarate | cytosol | 4.3.2.1 | 453 | -
rxn00347_c0: L-Aspartate ammonia-lyase | L-Aspartate <=> NH3 + Fumarate | cytosol | 3.5.1.38, 4.3.1.1 | - | -
rxn00348_c0: aspartate racemase | L-Aspartate <=> D-Aspartate | cytosol | 5.1.1.13 | - | -
rxn00113_c0: Carbon-dioxide:ammonia ligase (ADP-forming,carbamate-phosphorylating) | H2O + 2 ATP + CO2 + NH3 => 2 ADP + Phosphate + 3 H+ + Carbamoylphosphate | cytosol | 6.3.4.16, 6.3.4.16- | 928 | -